AGORA2 Streptococcus salivarius K12: Pentose and glucuronate interconversions
Organism: Streptococcus salivarius K12
11 reactions and 15 genes.

- L-arabinitol + NADP+ <-> L-arabinose + H+ + NADPH in the cytosol. L-arabinitol:NADP oxidoreductase (EC 1.1.1.21), encoded by RSSL_RS06690. MetaNetX MNXR757.
- L-arabinose <-> L-Ribulose in the cytosol. L-arabinose isomerase (EC 5.3.1.4), encoded by WP_002891250.1 or RSSL_RS06550 or RSSL_RS08895 or WP_002891822.1. MetaNetX MNXR5440.
- D-ribose <-> D-ribulose in the cytosol. D ribose aldose ketose isomerase, encoded by RSSL_RS08090. MetaNetX MNXR71594.
- phosphate + GDP-L-galactose <-> D-galactopyranose 1-phosphate + GDP + H+ in the cytosol. GDP-L-galactose phosphorylase, encoded by WP_002890093.1.
- gamma-D-Galactonolactone + H2O <-> D-Galactonate + H+ in the cytosol. D-Galactono-1,4-lactone hydroxyacylhydrolase, encoded by WP_037597255.1_B or WP_037597255.1_A.
- ATP + D-Galacturonate <-> ADP + D-Galacturonate 1-phosphate in the cytosol. ATP:D-galacturonate 1-phosphotransferase, encoded by WP_002890688.1.
- D-glucuronate <-> D-Fructuronate in the cytosol. glucuronate isomerase (D-glucuronate) (EC 5.3.1.12), encoded by WP_022495758.1. MetaNetX MNXR2849.
- D-Galacturonate <-> D-Tagaturonate in the cytosol. glucuronate isomerase (D-galacturonate) (EC 5.3.1.12), encoded by WP_022495758.1. MetaNetX MNXR84894.
- L-Ribulose 5-phosphate <-> L-Xylulose 5-phosphate in the cytosol. L-ribulose-5-phosphate 3-epimerase (EC 5.1.3.22, 5.-.-.-), encoded by 1200793.3.1790_38.peg. MetaNetX MNXR5347.
- Undecaprenyl phosphate + UDP-D-galactose(2-) <-> alpha-D-Galactosyl-diphosphoundecaprenol + UMP in the cytosol. UDP galactose:undecaprenyl-phosphate galactose phosphotransferase, encoded by RSSL_RS05010.
- aldehydo-D-xylose <-> D-xylulose in the cytosol. xylose isomerase (EC 5.3.1.5), encoded by RSSL_RS01110 or WP_002883580.1. MetaNetX MNXR93714.

Genes: RSSL_RS06690, WP_002891250.1, RSSL_RS06550, RSSL_RS08895, WP_002891822.1, RSSL_RS08090, WP_002890093.1, WP_037597255.1_B, WP_037597255.1_A, WP_002890688.1, WP_022495758.1, 1200793.3.1790_38.peg, RSSL_RS05010, RSSL_RS01110, WP_002883580.1